# Base excision repair - Enterobacter sp. HK169
KEGG pathway enhk03410
Organism: Enterobacter sp. HK169 (Prokaryotes > Bacteria > Enterobacteria > Enterobacter)
Projected from a reference pathway through KEGG orthologs, so not all of it need apply to this organism.
Only part of this genome's gene assignments is listed here.
Class: Genetic Information Processing > Replication and repair

[Genes]
xthA (EnteroDNA1_00213): exodeoxyribonuclease III [K01142; EC 3.1.11.2]
nfo (EnteroDNA1_01395): deoxyribonuclease IV [K01151; EC 3.1.21.2]
tag (EnteroDNA1_02960): DNA-3-methyladenine glycosylase I [K01246; EC 3.2.2.20]
alkA (EnteroDNA1_01322): DNA-3-methyladenine glycosylase II [K01247; EC 3.2.2.21]
polA (EnteroDNA1_02726): DNA polymerase I [K02335; EC 2.7.7.7]
mutY (EnteroDNA1_02049): A/G-specific adenine glycosylase [K03575; EC 3.2.2.31]
ung (EnteroDNA1_01702): uracil-DNA glycosylase [K03648; EC 3.2.2.27]
recJ (EnteroDNA1_01997): single-stranded-DNA-specific exonuclease [K07462; EC 3.1.-.-]
mutM (EnteroDNA1_02884): formamidopyrimidine-DNA glycosylase [K10563; EC 3.2.2.23, 4.2.99.18]
nth (EnteroDNA1_00339): endonuclease III [K10773; EC 3.2.2.-, 4.2.99.18]
